One subsystem of ModelinRefCondition_2ahhmp_c (bgoli/cbmpy-dev), a genome-scale metabolic model of an organism or community that the file does not name: 3 reactions.
The model file names no subsystems; reactions are grouped by the subsystem or pathway that their identifiers have in BiGG, VMH, KEGG or MetaCyc, so a group may be only a fragment of its pathway.

1. glucosylglycerol-phosphate synthase, EC 2.4.1.213
   Glycerol 3-phosphate + ADPglucose → ADP + H+ + 2-(beta-D-Glucosyl)-sn-glycerol 3-phosphate  (cytosol)

2. glucosylglycerol 3-phosphatase, EC 3.1.3.69
   H2O + 2-(beta-D-Glucosyl)-sn-glycerol 3-phosphate → Phosphate + 2-(beta-D-Glucosyl)-sn-glycerol  (cytosol)

3. alpha-glucosidase, EC 3.2.1.20
   H2O + Maltose → 2 D-Glucose  (cytosol)

Subsystem: Starch and sucrose metabolism